Reduced_model_CF_WT_P6_Bio142 (LewisLabUCSD/iCHO3K): INOSITOL PHOSPHATE METABOLISM
Organism: an organism or community that the file does not name
50 reactions and 103 genes.

1. Phosphatidylinositol-3, 4, 5-Trisphosphate 3-Phosphatase
   h2o + 1-phosphatidyl-1d-myo-inositol 5-phosphate(3-) => phosphate + 1-phosphatidyl-1d-myo-inositol(1-)  (Golgi apparatus)
   Genes: LOC100753123 or Pten

2. Phosphatidylinositol N-Acetylglucosaminyltransferase
   udp-n-acetyl-d-glucosamine + 1-phosphatidyl-1d-myo-inositol(1-) => H+ + udp c9h11n2o12p2 + 6-(n-acetyl-alpha-d-glucosaminyl)-1-phosphatidyl-1d-myo-inositol(1-)  (endoplasmic reticulum)
   Genes: Pigq or Pigh or Pigc or Pyurf or Piga or LOC100769454 or Pigy

3. N-Acetylglucosaminylphosphatidylinositol Deacetylase
   h2o + 6-(n-acetyl-alpha-d-glucosaminyl)-1-phosphatidyl-1d-myo-inositol(1-) => acetate + 6-(alpha-d-glucosaminyl)-1-phosphatidyl-1d-myo-inositol  (endoplasmic reticulum)
   Genes: Pigl

4. HMR_7187
   palmitoyl-coa (n-c16:0coa) + 6-(alpha-d-glucosaminyl)-1-phosphatidyl-1d-myo-inositol => CoA + glucosaminyl-acylphosphatidylinositol  (endoplasmic reticulum)
   Genes: Pigw

5. Myo-Inositol-1-Phosphate Synthase, EC 5.5.1.4
   d-glucose 6-phosphate => 1d-myo-inositol 1-phosphate(2-)  (cytosol)
   Genes: Isyna1

6. myo-inositol 1-phosphatase, EC 3.1.3.25
   h2o + 1d-myo-inositol 1-phosphate(2-) => phosphate + myo-inositol  (cytosol)
   Genes: Impa1 or Impa2 or Mtmr1 or Mtmr2

7. 1D-Myo-Inositol-3-Phosphate Lyase (Isomerizing), EC 5.5.1.4
   d-glucose 6-phosphate => 1d-myo-inositol 3-phosphate(2-)  (cytosol)
   Genes: Isyna1

8. myo-inositol 3-phosphatase, EC 3.1.3.25
   h2o + 1d-myo-inositol 3-phosphate(2-) => phosphate + myo-inositol  (cytosol)
   Genes: Impa1 or Impa2

9. phosphatidylinositol-3-phosphate 3-phosphatase, nuclear
   h2o + 1-phosphatidyl-1d-myo-inositol 3-phosphate(3-) => phosphate + 1-phosphatidyl-1d-myo-inositol(1-)  (nucleus)
   Genes: Pten

10. phosphatidylinositol 5-kinase, nuclear
   atp c10h12n5o13p3 + 1-phosphatidyl-1d-myo-inositol(1-) => H+ + adp c10h12n5o10p2 + 1-phosphatidyl-1d-myo-inositol 5-phosphate(3-)  (nucleus)
   Genes: Pip5k1a or Pip5k1c or LOC100750926

11. HMR 6545
   h2o + 1-phosphatidyl-1d-myo-inositol 3,5-bisphosphate(5-) => phosphate + 1-phosphatidyl-1d-myo-inositol 3-phosphate(3-)  (cytosol)
   Genes: Mtmr7 or Phpt1 or Mtmr1 or Mtmr2 or Tns2 or Nt5dc3 or Fig4 or Plppr5 or Nt5c or Sgpp1 or Ctdspl2 or Ptprq or Mtmr6 or Dusp11 or Ptpdc1 or Plpp7 or Sgpp2 or Mtmr14 or Inppl1 or Pmpca or Inpp5f or Nt5m or Plpp6 or Sacm1l or LOC100758361

12. phosphatidylinositol 3-phosphate 4-kinase
   atp c10h12n5o13p3 + 1-phosphatidyl-1d-myo-inositol 3-phosphate(3-) => H+ + adp c10h12n5o10p2 + 1-phosphatidyl-1d-myo-inositol 3,4-bisphosphate(5-)  (cytosol)
   Genes: LOC100750926 or Pip5k1a or Pip5k1c or Pip4k2b or Pip4k2a

13. Phosphatidylinositol-3, 4, 5-Trisphosphate 3-Phosphatase, EC 3.1.3.64, 3.1.3.67
   h2o + 1-phosphatidyl-1d-myo-inositol 3,4-bisphosphate(5-) => phosphate + 1-phosphatidyl-1d-myo-inositol 4-phosphate(3-)  (cytosol)
   Genes: Pten or LOC100753123

14. phosphatidylinositol 4-phosphate 3-kinase
   atp c10h12n5o13p3 + 1-phosphatidyl-1d-myo-inositol 4-phosphate(3-) => H+ + adp c10h12n5o10p2 + 1-phosphatidyl-1d-myo-inositol 3,4-bisphosphate(5-)  (cytosol)
   Genes: ((Pik3ca or Pik3cb or Pik3cd) and (Pik3r1 or Pik3r2 or LOC100774067)) or (Pik3cg and (Pik3r5 or Pik3r6)) or Pik3c2g or Pik3c2a or Pik3c2b

15. phosphatidylinositol 3,4-bisphosphate 5-kinase
   atp c10h12n5o13p3 + 1-phosphatidyl-1d-myo-inositol 3,4-bisphosphate(5-) => H+ + adp c10h12n5o10p2 + 1-phosphatidyl-1d-myo-inositol 3,4,5-trisphosphate(7-)  (cytosol)
   Genes: LOC100750926 or Pip5k1a or Pip5k1c

16. Phosphatidylinositol-3, 4, 5-Trisphosphate 3-Phosphatase
   h2o + 1-phosphatidyl-1d-myo-inositol 3,4,5-trisphosphate(7-) => phosphate + 1-phosphatidyl-1d-myo-inositol 3,5-bisphosphate(5-)  (cytosol)
   Genes: LOC100753123 or Pten

17. 1-Phosphatidylinositol-4-Phosphate 5-Kinase
   atp c10h12n5o13p3 + 1-phosphatidyl-1d-myo-inositol 3,5-bisphosphate(5-) => H+ + adp c10h12n5o10p2 + 1-phosphatidyl-1d-myo-inositol 3,4,5-trisphosphate(7-)  (cytosol)
   Genes: LOC100750926 or Pip5k1a or Pip5kl1 or Pip5k1c

18. phosphatidylinositol-3,4,5-trisphosphate 3-phosphatase
   h2o + 1-phosphatidyl-1d-myo-inositol 3,4,5-trisphosphate(7-) => phosphate + phosphatidylinositol 4,5-bisphosphate  (cytosol)
   Genes: Pten or LOC100753123

19. phosphatidylinositol 4,5-bisphosphate 3-kinase
   atp c10h12n5o13p3 + phosphatidylinositol 4,5-bisphosphate => H+ + adp c10h12n5o10p2 + 1-phosphatidyl-1d-myo-inositol 3,4,5-trisphosphate(7-)  (cytosol)
   Genes: (Pik3ca or Pik3cb or Pik3cd) and (Pik3r1 or Pik3r2 or LOC100774067)

20. phosphatidylinositol-3,4,5-trisphosphate 5-phosphatase
   h2o + 1-phosphatidyl-1d-myo-inositol 3,4,5-trisphosphate(7-) => phosphate + 1-phosphatidyl-1d-myo-inositol 3,4-bisphosphate(5-)  (cytosol)
   Genes: Inpp5b or Inpp5j or Inpp5d or Inppl1 or Synj2 or Inpp5e or Synj1 or Inpp5j or Synj1 or Inpp5a

21. phosphatidylinositol-4,5-bisphosphate 4-phosphatase
   h2o + phosphatidylinositol 4,5-bisphosphate => phosphate + 1-phosphatidyl-1d-myo-inositol 5-phosphate(3-)  (cytosol)
   Genes: Pip4p1 or Pip4p2

22. Phosphatidylinositol-3, 4, 5-Trisphosphate 3-Phosphatase
   h2o + 1-phosphatidyl-1d-myo-inositol 5-phosphate(3-) => phosphate + 1-phosphatidyl-1d-myo-inositol(1-)  (cytosol)
   Genes: LOC100753123 or Pten

23. phosphatidylinositol 3-kinase
   atp c10h12n5o13p3 + 1-phosphatidyl-1d-myo-inositol(1-) => H+ + adp c10h12n5o10p2 + 1-phosphatidyl-1d-myo-inositol 3-phosphate(3-)  (cytosol)
   Genes: ((Pik3ca or Pik3cb or Pik3cd) and (Pik3r1 or Pik3r2 or LOC100774067)) or (Pik3cg and (Pik3r5 or Pik3r6)) or (Pik3c3 and Pik3r4) or Pik3c2g or Pik3c2a or Pik3c2b

24. phosphatidylinositol 3-phosphate 5-kinase
   atp c10h12n5o13p3 + 1-phosphatidyl-1d-myo-inositol 3-phosphate(3-) => H+ + adp c10h12n5o10p2 + 1-phosphatidyl-1d-myo-inositol 3,5-bisphosphate(5-)  (cytosol)
   Genes: LOC100750926 or Pip5k1c or Pip5k1a or Pikfyve

25. phosphatidylinositol 5-kinase
   atp c10h12n5o13p3 + 1-phosphatidyl-1d-myo-inositol(1-) => H+ + adp c10h12n5o10p2 + 1-phosphatidyl-1d-myo-inositol 5-phosphate(3-)  (cytosol)
   Genes: Pip5k1a or Pip5k1c or LOC100750926

26. phosphatidylinositol-5-phosphate 3-kinase
   atp c10h12n5o13p3 + 1-phosphatidyl-1d-myo-inositol 5-phosphate(3-) => H+ + adp c10h12n5o10p2 + 1-phosphatidyl-1d-myo-inositol 3,5-bisphosphate(5-)  (cytosol)
   Genes: (Pik3r1 and Pik3cb) or (Pik3r5 and Pik3cg) or (Pik3r1 and Pik3ca) or Pik3c2b or Pik3c2a or (Pik3cd and Pik3r2) or (Pik3r2 and Pik3cb) or Pik3c2g or (Pik3ca and LOC100774067) or Pik3cg or (Pik3cb and LOC100774067) or (Pik3cd and Pik3r1) or (Pik3r2 and Pik3ca) or Pik3c3 or (Pik3cd and LOC100774067)

27. phosphatidylinositol-5-phosphate 4-kinase
   atp c10h12n5o13p3 + 1-phosphatidyl-1d-myo-inositol 5-phosphate(3-) => H+ + adp c10h12n5o10p2 + phosphatidylinositol 4,5-bisphosphate  (cytosol)
   Genes: Pip4k2c or Pip4k2a or Pip4k2b

28. phosphatidylinositol-4,5-bisphosphate 5-phosphatase
   h2o + phosphatidylinositol 4,5-bisphosphate => phosphate + 1-phosphatidyl-1d-myo-inositol 4-phosphate(3-)  (cytosol)
   Genes: Inpp5b or Synj1 or Inpp5e or Inpp5j or Inpp5k or Synj2 or Ocrl

29. phosphatidylinositol 4-phosphate phospholipase C
   h2o + 1-phosphatidyl-1d-myo-inositol 4-phosphate(3-) => H+ + Diacylglycerol + 1d-myo-inositol 1,4-bisphosphate  (cytosol)
   Genes: Plcz1 or Plcd3 or Plcxd2 or Plcd1 or Plce1 or Plcg2 or Plcb4 or Plcb1 or Plcb3 or Plcg1 or Plcl1 or Plcb2 or Plch2 or Plch1 or Plcd4

30. inositol-1,4-bisphosphate 1-phosphatase, EC 3.1.3.57
   h2o + 1d-myo-inositol 1,4-bisphosphate => phosphate + 1d-myo-inositol 4-phosphate(2-)  (cytosol)
   Genes: LOC100755639 or Inpp1

31. myo-inositol 4-phosphatase, EC 3.1.3.25
   h2o + 1d-myo-inositol 4-phosphate(2-) => phosphate + myo-inositol  (cytosol)
   Genes: Impa1 or Impa2

32. phosphatidylinositol 4,5-bisphosphate phospholipase C
   h2o + phosphatidylinositol 4,5-bisphosphate => H+ + Diacylglycerol + 1d myo inositol 1 4 5 trisphosphate c6h9o15p3  (cytosol)
   Genes: Plcz1 or Plcd3 or Plcxd2 or Plch1 or Plce1 or Plcg2 or Plcb4 or Plcb1 or Plcb3 or Plcg1 or Plcl1 or Plcd4 or Plcb2 or Plch2 or Plcd1

33. inositol-1,4,5-trisphosphate 3-kinase
   atp c10h12n5o13p3 + 1d myo inositol 1 4 5 trisphosphate c6h9o15p3 => H+ + adp c10h12n5o10p2 + 1d myo inositol 1 3 4 5 tetrakisphosphate c6h8o18p4  (cytosol)
   Genes: Itpka or Itpkc or Itpkb

34. D-Myo-Inositol 1, 3, 4, 5-Tetrakisphosphate 3-Phosphohydrolase
   h2o + 1d myo inositol 1 3 4 5 tetrakisphosphate c6h8o18p4 => phosphate + 1d myo inositol 1 4 5 trisphosphate c6h9o15p3  (cytosol)
   Genes: Minpp1

35. inositol-1,4,5-trisphosphate 5-phosphatase
   h2o + 1d myo inositol 1 4 5 trisphosphate c6h9o15p3 => phosphate + 1d-myo-inositol 1,4-bisphosphate  (cytosol)
   Genes: Inpp5d or Synj1 or Inppl1 or Inpp5j or Synj1 or Inpp5j or Inpp5b or Inpp5e or Inpp5a

36. inositol-1,3,4,5-trisphosphate 5-phosphatase
   h2o + 1d myo inositol 1 3 4 5 tetrakisphosphate c6h8o18p4 => phosphate + 1d-myo-inositol 1,3,4-trisphosphate  (cytosol)
   Genes: Inpp5d or Synj1 or Inppl1 or Inpp5j or Synj1 or Inpp5j or Inpp5b or Inpp5e or Inpp5a

37. ATP:1D-Myo-Inositol-1, 3, 4-Trisphosphate 5-Phosphotransferase
   atp c10h12n5o13p3 + 1d-myo-inositol 1,3,4-trisphosphate => H+ + adp c10h12n5o10p2 + 1d myo inositol 1 3 4 5 tetrakisphosphate c6h8o18p4  (cytosol)
   Genes: Itpk1

38. phosphatidylinositol phospholipase C
   h2o + 1-phosphatidyl-1d-myo-inositol(1-) => H+ + Diacylglycerol + 1d-myo-inositol 1-phosphate(2-)  (cytosol)
   Genes: Plcb1 or Plcg2 or Plch1 or Plcd3 or Plcz1 or Plcd4 or Plch2 or Plcg1 or Plce1 or Plcxd2 or Plcb4 or Plcb3 or Plcl1 or Plcb2 or Plcd1

39. ATP:1D-Myo-Inositol-Hexakisphosphate 5-Phosphotransferase
   atp c10h12n5o13p3 + Phytic acid => H+ + adp c10h12n5o10p2 + 5 diphosphoinositol pentakisphosphate c6h6o27p7  (cytosol)
   Genes: Ip6k2 or Ppip5k2 or Ip6k3 or Ppip5k1 or Ip6k1

40. ATP:1D-Myo-Inositol-5-Diphosphate-Pentakisphosphate Phosphotransferase
   atp c10h12n5o13p3 + h2o + 5 diphosphoinositol pentakisphosphate c6h6o27p7 => diphosphate + adp c10h12n5o10p2 + Phytic acid  (cytosol)
   Genes: Ppip5k2 or Ppip5k1

41. inositol-1,2,3,4,5,6-hexaphosphate 2-phosphatase
   h2o + Phytic acid => H+ + phosphate + myo-inositol 1,3,4,5,6-pentakisphosphate(10-)  (cytosol)
   Genes: Ip6k3 or Ip6k1 or LOC100758392 or Nudt4 or LOC103158569

42. inositol-1,3,4,5,6-pentakisphosphate 2-kinase
   atp c10h12n5o13p3 + myo-inositol 1,3,4,5,6-pentakisphosphate(10-) => adp c10h12n5o10p2 + Phytic acid  (cytosol)
   Genes: Ippk

43. 5-diphosphoinositol-1,2,3,4,6-pentakisphosphate diphosphohydrolase, EC 3.6.1.52
   h2o + 5 diphosphoinositol pentakisphosphate c6h6o27p7 => phosphate + Phytic acid  (cytosol)
   Genes: LOC100758392 or Nudt4 or LOC103158569 or Ip6k3 or Ip6k1

44. inositol hexakisphosphate kinase, nuclear, EC 2.7.4.21
   atp c10h12n5o13p3 + Phytic acid => H+ + adp c10h12n5o10p2 + 5 diphosphoinositol pentakisphosphate c6h6o27p7  (nucleus)
   Genes: Ip6k2 or Ip6k3 or Ip6k1

45. 5-diphosphoinositol-1,2,3,4,6-pentakisphosphate diphosphohydrolase, nuclear, EC 3.6.1.52
   h2o + 5 diphosphoinositol pentakisphosphate c6h6o27p7 => phosphate + Phytic acid  (nucleus)
   Genes: Ip6k2 or Ip6k1 or Ip6k3 or Nudt4 or LOC100758392 or LOC103158569

46. diphosphoinositol-1,3,4,6-tetrakisphosphate diphosphohydrolase, nucleus
   h2o + Phytic acid => H+ + phosphate + myo-inositol 1,3,4,5,6-pentakisphosphate(10-)  (nucleus)
   Genes: Ip6k3 or Ip6k2 or Ip6k1 or LOC100758392 or LOC103158569

47. phosphatidylinositol-3,4,5-trisphosphate 3-phosphatase, nuclear
   h2o + 1-phosphatidyl-1d-myo-inositol 3,4,5-trisphosphate(7-) => phosphate + phosphatidylinositol 4,5-bisphosphate  (nucleus)
   Genes: Pten

48. phosphatidylinositol 4,5-bisphosphate 3-kinase, nuclear
   atp c10h12n5o13p3 + phosphatidylinositol 4,5-bisphosphate => H+ + adp c10h12n5o10p2 + 1-phosphatidyl-1d-myo-inositol 3,4,5-trisphosphate(7-)  (nucleus)

49. phosphatidylinositol-3,4-bisphosphate 3-phosphatase, nuclear
   h2o + 1-phosphatidyl-1d-myo-inositol 3,4-bisphosphate(5-) => phosphate + 1-phosphatidyl-1d-myo-inositol 4-phosphate(3-)  (nucleus)
   Genes: Pten

50. phosphatidylinositol 4-phosphate 3-kinase, nuclear
   atp c10h12n5o13p3 + 1-phosphatidyl-1d-myo-inositol 4-phosphate(3-) => H+ + adp c10h12n5o10p2 + 1-phosphatidyl-1d-myo-inositol 3,4-bisphosphate(5-)  (nucleus)